Organism: Parabacteroides sp. 20_3
Category: Metabolite Pathway / Metabolic
Propagated by homology from SMP0000925

## Description
The biosynthesis of folic acid begins as a product of purine nucleotides de novo biosynthesis pathway. Purine nucleotides are involved in a reaction with water through a GTP cyclohydrolase 1 protein complex, resulting in a hydrogen ion, formic acid and 7,8-dihydroneopterin 3-triphosphate. The latter compound is dephosphorylated through a dihydroneopterin triphosphate pyrophosphohydrolase resulting in the release of a pyrophosphate, hydrogen ion and 7,8-dihydroneopterin 3-phosphate. The latter product reacts with water spontaneously resulting in the release of a phosphate and a 7,8 -dihydroneopterin. 7,8 -dihydroneopterin reacts with a dihydroneopterin aldolase, releasing a glycoaldehyde and 6-hydroxymethyl-7,9-dihydropterin. Continuing, 6-hydroxymethyl-7,9-dihydropterin is phosphorylated with a ATP-driven 6-hydroxymethyl-7,8-dihydropterin pyrophosphokinase resulting in a (2-amino-4-hydroxy-7,8-dihydropteridin-6-yl)methyl diphosphate. Chorismate is metabolized by reacting with L-glutamine through a 4-amino-4-deoxychorismate synthase resulting in L-glutamic acid and 4-amino-4-deoxychorismate. The latter product is then catalyzed via an aminodeoxychorismate lyase resulting in pyruvic acid, hydrogen ion and p-aminobenzoic acid. (2-amino-4-hydroxy-7,8-dihydropteridin-6-yl)methyl diphosphate and p-aminobenzoic acid react with the help of a dihydropteroate synthase resulting in pyrophosphate and 7,8-dihydropteroic acid. This compound then reacts with L-glutamic acid through an ATP driven bifunctional folylpolyglutamate synthease / dihydrofolate synthease resulting in a 7,8-dihydrofolate monoglutamate. 7,8-dihydrofolate monoglutamate is then reduced via a NADPH mediated dihydrofolate reductase resulting in a tetrahydrofate which will continue and become a metabolite of the folate pathway

Pathway: Folate Biosynthesis (SMP0437776)